Lysine degradation in Kytococcus sedentarius (strain ATCC 14392 / DSM 20547 / CCM 314 / 541)
Subsystem of Path2Models BMID000000140788, a genome-scale metabolic model of Kytococcus sedentarius (strain ATCC 14392 / DSM 20547 / CCM 314 / 541). It holds 8 reactions and 17 genes.
The model assigns no subsystems; reactions are grouped by the KEGG pathway of their KEGG reaction, so a group may be only a fragment of its pathway. Arrows are two-way because the pipeline did not curate directions.

1. (S)-3-Hydroxybutanoyl-CoA hydro-lyase (MNXR1863_i), EC 4.2.1.-, 4.2.1.116, 4.2.1.17, 4.2.1.55
   H2O + crotonoyl-CoA(4-) <=> (S)-3-hydroxybutanoyl-CoA(4-)  (intracellular)
   Genes: Ksed_01520 or MetaCyc_GI4L_152_MONOMER or MetaCyc_GI4L_1903_MONOMER or MetaCyc_GI4L_1935_MONOMER

2. (S)-3-Hydroxybutanoyl-CoA:NAD+ oxidoreductase (MNXR2899_i), EC 1.1.1.157, 1.1.1.211, 1.1.1.35
   H(+) + NADH(2-) + acetoacetyl-CoA(4-) <=> (S)-3-hydroxybutanoyl-CoA(4-) + NAD(+)  (intracellular)
   Genes: Ksed_01910 or Ksed_18130 or Ksed_26220

3. 4-Trimethylammoniobutanal:NAD+ 1-oxidoreductase (MNXR6959_i), EC 1.2.1.3, 1.2.1.47
   H2O + NAD(+) + 4-trimethylammoniobutanal <=> 2 H(+) + NADH(2-) + 4-(trimethylammonio)butanoate  (intracellular)
   Genes: Ksed_04370 or Ksed_14840 or Ksed_24920

4. Butanoyl-CoA:(acceptor) 2,3-oxidoreductase (MNXR410_i), EC 1.3.1.44, 1.3.8.1, 1.3.99.2
   H(+) + NADH(2-) + crotonoyl-CoA(4-) <=> butanoyl-CoA + NAD(+)  (intracellular)
   Genes: Ksed_21270

5. L-2-Aminoadipate-6-semialdehyde:NAD+ 6-oxidoreductase (MNXR321_i), EC 1.2.1.-, 1.2.1.31
   H2O + allysine zwitterion + NAD(+) <=> 2 H(+) + NADH(2-) + L-2-aminoadipate  (intracellular)
   Genes: MetaCyc_GI4L_434_MONOMER

6. Acetyl-CoA:acetyl-CoA C-acetyltransferase (MNXR341_i), EC 2.3.1.16, 2.3.1.9
   CoA + acetoacetyl-CoA(4-) <=> 2 acetyl-CoA(4-)  (intracellular)
   Genes: Ksed_07120 or Ksed_09440 or Ksed_21250

7. 2-Oxoadipate:lipoamde 2-oxidoreductase(decarboxylating and acceptor-succinylating) (MNXR48472_i), EC 1.2.4.2
   2 H(+) + 2-oxoadipate(2-) + Enzyme N6-(lipoyl)lysine <=> CO(2) + [Dihydrolipoyllysine-residue succinyltransferase] S-glutaryldihydrolipoyllysine  (intracellular)
   Genes: Ksed_18450

8. Glutaryl-CoA:dihydrolipoamide S-succinyltransferase (MNXR15077_i), EC 2.3.1.61
   dihydrolipoylprotein + glutaryl-CoA(5-) <=> CoA + [Dihydrolipoyllysine-residue succinyltransferase] S-glutaryldihydrolipoyllysine  (intracellular)
   Genes: Ksed_16350

Genes: Ksed_01520, MetaCyc_GI4L_152_MONOMER, MetaCyc_GI4L_1903_MONOMER, MetaCyc_GI4L_1935_MONOMER, Ksed_07120, Ksed_09440, Ksed_21250, Ksed_18450, Ksed_04370, Ksed_14840, Ksed_24920, Ksed_16350, Ksed_21270, Ksed_01910, Ksed_18130, Ksed_26220, MetaCyc_GI4L_434_MONOMER